AGORA2 Bacteroides dorei ERR2230082: Glutathione metabolism
Organism: Bacteroides dorei ERR2230082
3 reactions and 7 genes.

1. Alanyl Aminopeptidase (Cys-Gly), EC 3.4.11.1, 3.4.11.2, 3.4.11.23, 3.4.13.-, 3.4.13.18
   L-cysteinylglycine + H2O → L-cysteine + Glycine  (cytosol)
   Genes: (ERR2230082.contigs.RAST.CDS.3733 or ERR2230082.contigs.RAST.CDS.2568) or ERR2230082.contigs.RAST.CDS.1053 or (ERR2230082.contigs.RAST.CDS.3304 or ERR2230082.contigs.RAST.CDS.3416) or ERR2230082.contigs.RAST.CDS.447 or ERR2230082.contigs.RAST.CDS.447

2. Gamma-Glutamylcysteine Synthetase, EC 6.3.2.2
   ATP + L-cysteine + L-glutamate → ADP + gamma-L-Glutamyl-L-cysteine + H+ + phosphate  (cytosol)
   Genes: ERR2230082.contigs.RAST.CDS.4609

3. Glutathione Synthetase, EC 6.3.2.3
   ATP + gamma-L-Glutamyl-L-cysteine + Glycine → ADP + Reduced glutathione + H+ + phosphate  (cytosol)
   Genes: ERR2230082.contigs.RAST.CDS.4609